One subsystem of Lactobacillus acidophilus DSM 9126 (Tjmoutinho/Lactobacillus), a genome-scale metabolic model of Lactobacillus acidophilus DSM 9126: 9 reactions and 8 genes.
The model file names no subsystems; reactions are grouped by the subsystem or pathway that their identifiers have in BiGG, VMH, KEGG or MetaCyc, so a group may be only a fragment of its pathway.

1. ATP:(R)-mevalonate 5-phosphotransferase, EC 2.7.1.36
   ATP + Mevalonic acid ⇌ ADP + H+ + 5-phosphomevalonate  (cytosol)
   Genes: 1226676_._3_._peg_._814 or 1226676_._3_._peg_._1589

2. ATP:(R)-5-phosphomevalonate phosphotransferase, EC 2.7.4.2
   ATP + H+ + 5-phosphomevalonate ⇌ ADP + 5-diphosphomevalonate  (cytosol)
   Genes: 1226676_._3_._peg_._816

3. ATP:(R)-5-diphosphomevalonate carboxy-lyase (adding ATP; isopentenyl-diphosphate-forming), EC 4.1.1.33
   ATP + 5-diphosphomevalonate → ADP + Phosphate + CO2 + Isopentenyldiphosphate  (cytosol)
   Genes: 1226676_._3_._peg_._815

4. Isopentenyl-diphosphate delta3-delta2-isomerase, EC 5.3.3.2
   Isopentenyldiphosphate ⇌ DMAPP  (cytosol)
   Genes: 1226676_._3_._peg_._817

5. Dimethylallyl-diphosphate:isopentenyl-diphosphate, EC 2.5.1.1
   Isopentenyldiphosphate + DMAPP → PPi + H+ + Geranyldiphosphate  (cytosol)
   Genes: 1226676_._3_._peg_._961

6. Geranyl-diphosphate:isopentenyl-diphosphate geranyltrans-transferase, EC 2.5.1.10
   Isopentenyldiphosphate + Geranyldiphosphate → PPi + H+ + Farnesyldiphosphate  (cytosol)
   Genes: 1226676_._3_._peg_._961 or 1226676_._3_._peg_._961

7. Undecaprenyl diphosphate synthase, EC 2.5.1.31
   8 Isopentenyldiphosphate + Farnesyldiphosphate ⇌ 8 PPi + 8 H+ + Bactoprenyl diphosphate  (cytosol)
   Genes: 1226676_._3_._peg_._904

8. (2E,6E)-farnesyl-diphosphate:isopentenyl-diphosphate farnesyltranstransferase (adding 3 isopentenyl units), EC 2.5.1.83
   3 Isopentenyldiphosphate + Farnesyldiphosphate → 3 PPi + 3 H+ + all-trans-Hexaprenyl diphosphate  (cytosol)

9. (R)-Mevalonate:NAD+ oxidoreductase (CoA-acetylating), EC 1.1.1.88
   2 NAD + CoA + Mevalonic acid ⇌ 2 NADH + 2 H+ + HMG-CoA  (cytosol)
   Genes: 1226676_._3_._peg_._258

Subsystem: Terpenoid backbone biosynthesis